reduced_model_S34 (LewisLabUCSD/iCHO3K): GLYCOLYSIS/GLUCONEOGENESIS
Organism: an organism or community that the file does not name
39 reactions and 83 genes.

1. alcohol dehydrogenase, reversible rxn (ethanol -> acetaldehyde) (ALCD2if)
   nicotinamide adenine dinucleotide + ethanol → proton + nicotinamide adenine dinucleotide - reduced + acetaldehyde  (cytosol)
   Genes: LOC100756617 or Adh7 or LOC100760081 or LOC100767061 or LOC100767633 or Adh5 or LOC100773005 or LOC100766767

2. aldehyde dehydrogenase (acetaldehyde, NAD) (ALDD2x), EC 1.2.1.3, 1.2.1.5
   h2o + nicotinamide adenine dinucleotide + acetaldehyde → 2 proton + nicotinamide adenine dinucleotide - reduced + acetate  (cytosol)
   Genes: LOC100755596 or LOC100757371 or Aldh3b2 or Aldh7a1 or LOC100757658 or Aldh9a1 or LOC100756470 or LOC100761706 or Aldh1a2 or Aldh1a3 or LOC100768367 or LOC100768654 or Aldh16a1

3. acetyl-CoA synthetase (ACS), EC 6.2.1.1
   atp c10h12n5o13p3 + acetate + coenzyme a → amp c10h12n5o7p + diphosphate + acetyl-coa  (cytosol)
   Genes: Acss2

4. aldehyde dehydrogenase (acetaldehyde, NADP) (ALDD2y), EC 1.2.1.-, 1.2.1.4, 1.2.1.5
   h2o + nicotinamide adenine dinucleotide phosphate + acetaldehyde → 2 proton + acetate + nicotinamide adenine dinucleotide phosphate - reduced  (cytosol)
   Genes: Aldh1a2 or LOC100757371 or Aldh3b2 or LOC100756470 or Aldh16a1

5. aldehyde dehydrogenase (acetylaldehyde, NAD), mitochondrial (ALDD2xm), EC 1.2.1.3, 1.2.1.5
   h2o + nicotinamide adenine dinucleotide + acetaldehyde → 2 proton + nicotinamide adenine dinucleotide - reduced + acetate  (mitochondrion)
   Genes: Aldh1b1 or Aldh2

6. catalase A, peroxisomal (ethanol) (CAT2p), EC 1.11.1.6
   hydrogen peroxide + ethanol → 2 h2o + acetaldehyde  (peroxisome)
   Genes: Cat

7. hexokinase (D-glucose:ATP) (HEX1), EC 2.7.1.1, 2.7.1.2
   atp c10h12n5o13p3 + d-glucose → proton + adp c10h12n5o10p2 + d-glucose 6-phosphate  (cytosol)
   Genes: Gck or Hk1 or Hk2 or Hk3 or Hkdc1

8. Alpha-D-Glucose 6-Phosphate Ketol-Isomerase (HMR_7748)
   beta-d-glucose-6-phosphate ⇌ d-glucose 6-phosphate  (cytosol)
   Genes: Gpi

9. glucose-6-phosphate isomerase (PGI), EC 5.3.1.9
   d-glucose 6-phosphate ⇌ d-fructose 6-phosphate  (cytosol)
   Genes: Gpi

10. Beta-D-Glucose 6-Phosphate Ketol-Isomerase (HMR_7749)
   beta-d-glucose-6-phosphate ⇌ d-fructose 6-phosphate  (cytosol)
   Genes: Gpi

11. phosphofructokinase (PFK), EC 2.7.1.11
   atp c10h12n5o13p3 + d-fructose 6-phosphate → proton + adp c10h12n5o10p2 + d-fructose 1,6-bisphosphate  (cytosol)
   Genes: Pfkp or Pfkl or Pfkm or (Pfkp and Pfkl) or (Pfkp and Pfkm) or (Pfkm and Pfkl)

12. fructose-bisphosphate aldolase (FBA), EC 4.1.2.13
   d-fructose 1,6-bisphosphate ⇌ dihydroxyacetone phosphate + glyceraldehyde 3-phosphate  (cytosol)
   Genes: Aldoa or Aldoc or Aldob or LOC100753853

13. glyceraldehyde-3-phosphate dehydrogenase (GAPD), EC 1.2.1.12, 1.2.1.59
   nicotinamide adenine dinucleotide + phosphate + glyceraldehyde 3-phosphate ⇌ proton + nicotinamide adenine dinucleotide - reduced + 3-phospho-d-glyceroyl phosphate  (cytosol)
   Genes: Gapdh or Gapdhs or LOC100759100

14. acylphosphatase (ACYP), EC 3.6.1.7
   h2o + 3-phospho-d-glyceroyl phosphate → proton + phosphate + 3-phospho-d-glycerate  (cytosol)
   Genes: Acyp2 or Acyp1

15. phosphoglycerate kinase (PGK), EC 2.7.2.3
   atp c10h12n5o13p3 + 3-phospho-d-glycerate ⇌ adp c10h12n5o10p2 + 3-phospho-d-glyceroyl phosphate  (cytosol)
   Genes: Pgk1 or Pgk2 or LOC113836728

16. Diphosphoglyceromutase (DPGM), EC 5.4.2.4
   3-phospho-d-glyceroyl phosphate ⇌ proton + 2 3 disphospho d glycerate c3h3o10p2  (cytosol)
   Genes: Pgam1 or LOC100770062 or Pgam2 or Bpgm

17. 2,3-bisphosphoglycerate 3-phosphatase (BPGP)
   h2o + 2 3 disphospho d glycerate c3h3o10p2 → phosphate + d-glycerate 2-phosphate  (cytosol)
   Genes: Minpp1

18. enolase (ENO), EC 4.2.1.11
   d-glycerate 2-phosphate ⇌ h2o + phosphoenolpyruvate  (cytosol)
   Genes: LOC100750346 or Eno3 or LOC100752856 or Eno2 or LOC100766078 or Eno4 or LOC113830659

19. pyruvate kinase (PYK), EC 2.7.1.40
   proton + adp c10h12n5o10p2 + phosphoenolpyruvate → atp c10h12n5o13p3 + pyruvate  (cytosol)
   Genes: Pklr or Pkm or LOC100774420

20. L-lactate dehydrogenase (LDH_L), EC 1.1.1.27
   nicotinamide adenine dinucleotide + (s)-lactate ⇌ proton + nicotinamide adenine dinucleotide - reduced + pyruvate  (cytosol)
   Genes: Ldha or LOC100751672 or Ldhb or LOC100770821 or LOC100764142

21. GTP:pyruvate O2-phosphotransferase Purine metabolism EC:2.7.1.40 (r0122)
   proton + gdp c10h12n5o11p2 + phosphoenolpyruvate → pyruvate + gtp c10h12n5o14p3  (cytosol)
   Genes: Pklr or Pkm or LOC100774420

22. CTP:pyruvate O2-phosphotransferase EC:2.7.1.40 (r0153)
   proton + phosphoenolpyruvate + cdp c9h12n3o11p2 → pyruvate + ctp c9h12n3o14p3  (cytosol)
   Genes: Pklr or Pkm or LOC100774420

23. Pyruvate kinase(2) (r0165)
   proton + udp c9h11n2o12p2 + phosphoenolpyruvate → pyruvate + Uridine 5'-triphosphate  (cytosol)
   Genes: Pklr or Pkm or LOC100774420

24. Pyruvate kinase (dATP) (r0280), EC 2.7.1.40
   proton + phosphoenolpyruvate + dadp c10h12n5o9p2 → pyruvate + datp c10h12n5o12p3  (cytosol)
   Genes: Pklr or Pkm or LOC100774420

25. Glycolysis / Glyconeogenesis EC:2.7.1.1 (r0355), EC 2.7.1.2
   d-glucose + datp c10h12n5o12p3 → proton + d-glucose 6-phosphate + dadp c10h12n5o9p2  (cytosol)
   Genes: Gck or Hk1 or Hk2 or Hk3 or Hkdc1

26. phosphoglucomutase (PGMT), EC 5.4.2.2, 5.4.2.5, 5.4.2.8
   d-glucose 1-phosphate ⇌ d-glucose 6-phosphate  (cytosol)
   Genes: Pgm1 or Pgm2 or Pgm5

27. Pyruvate kinase (dGTP) (r0413)
   proton + phosphoenolpyruvate + dgdp c10h12n5o10p2 → pyruvate + dgtp c10h12n5o13p3  (cytosol)
   Genes: Pklr or Pkm or LOC100774420

28. phosphoglycerate mutase (PGM), EC 5.4.2.1, 5.4.2.11, 5.4.2.12
   d-glycerate 2-phosphate ⇌ 3-phospho-d-glycerate  (cytosol)
   Genes: Pgam1 or LOC100770062 or Pgam2 or Bpgm

29. Diphosphoglycerate phosphatase (DPGase)
   h2o + 2 3 disphospho d glycerate c3h3o10p2 → phosphate + 3-phospho-d-glycerate  (cytosol)
   Genes: Pgam1 or LOC100770062 or Pgam2 or Bpgm

30. Pyruvate dehydrogenase (PDHm), EC 1.2.1, 1.2.1.51, 1.2.4.1
   pyruvate + coenzyme a + nicotinamide adenine dinucleotide → acetyl-coa + nicotinamide adenine dinucleotide - reduced + co2  (mitochondrion)
   Genes: Dlat and (Dld or LOC113833384) and Pdhx and (Pdha1 or LOC100772790) and Pdhb

31. Phosphoenolpyruvate carboxykinase (GTP) (PEPCKm), EC 4.1.1.32
   oxaloacetate + gtp c10h12n5o14p3 → co2 + gdp c10h12n5o11p2 + phosphoenolpyruvate  (mitochondrion)
   Genes: Pck2 or Pck1

32. (S)-Lactate:NAD+ oxidoreductase Glycolysis / Gluconeogenesis / Pyruvate metabolism EC:1.1.1.27 (r0173)
   nicotinamide adenine dinucleotide + (s)-lactate ⇌ pyruvate + proton + nicotinamide adenine dinucleotide - reduced  (peroxisome)
   Genes: Ldha or Ldhb or LOC100770821 or LOC100764142

33. Glycolysis / Glyconeogenesis EC:2.7.1.1 (r0354)
   d-glucose + itp c10h11n4o14p3 → proton + d-glucose 6-phosphate + idp c10h11n4o11p2  (cytosol)
   Genes: Gck or Hk1 or Hk2 or Hk3 or Hkdc1

34. D-Glucose 1-Epimerase (GALM2)
   d-glucose ⇌ beta-d-glucose  (cytosol)
   Genes: Galm

35. Hexokinase (Beta D-glucose:ATP) (HEX2)
   atp c10h12n5o13p3 + beta-d-glucose → proton + adp c10h12n5o10p2 + beta-d-glucose-6-phosphate  (cytosol)
   Genes: Gck or Hk1 or Hk2 or Hk3 or Hkdc1

36. ADP:D-Glucose 6-Phosphotransferase (HMR_7747)
   adp c10h12n5o10p2 + beta-d-glucose → amp c10h12n5o7p + proton + beta-d-glucose-6-phosphate  (cytosol)
   Genes: Adpgk

37. ADP-dependent glucokinase (Adpgk)
   adp c10h12n5o10p2 + d-glucose → proton + amp c10h12n5o7p + d-glucose 6-phosphate  (endoplasmic reticulum)
   Genes: Adpgk

38. glucose-6-phosphate phosphatase, edoplasmic reticular (G6PPer), EC 3.1.3.58, 3.1.3.9
   h2o + d-glucose 6-phosphate → d-glucose + phosphate  (endoplasmic reticulum)
   Genes: G6pc2 or G6pc1 or G6pc3

39. Carbamoyl phosphate phosphotransferase, endoplasmic reticulum (CBPPer)
   proton + d-glucose + carbamoyl phosphate → co2 + d-glucose 6-phosphate + ammonium  (endoplasmic reticulum)
   Genes: G6pc1 or G6pc2 or G6pc3